A KEGG organism pathway
Organism: Methanothermobacter sp. THM-1 (Prokaryotes > Archaea > Methanobacteriota > Methanothermobacter)
Genes are placed on KEGG's reference pathway by orthology. The organism may not use every step.

Reaction sequence 1
Step 1: UMP <=> UDP. ATP + UMP <=> ADP + UDP (R00158, EC 2.7.4.22). Catalysed by uridylate kinase: pyrH (FZP57_05960).
Step 2: UDP <=> UTP. ATP + UDP <=> ADP + UTP (R00156, EC 2.7.4.6). Catalysed by nucleoside-diphosphate kinase: FZP57_03230.
Step 3: UTP => CTP. ATP + UTP + Ammonia <=> ADP + Orthophosphate + CTP (R00571, EC 6.3.4.2). Catalysed by CTP synthase: pyrG (FZP57_03845). Alternatively: ATP + UTP + L-Glutamine + H2O <=> ADP + Orthophosphate + CTP + L-Glutamate (R00573, EC 6.3.4.2). Catalysed by CTP synthase: pyrG.
Step 4: CTP <=> CDP. ATP + CDP <=> ADP + CTP (R00570, EC 2.7.4.6). Catalysed by nucleoside-diphosphate kinase: FZP57_03230.

Reaction sequence 2
Step 1: IMP => N6-(1,2-Dicarboxyethyl)-AMP. GTP + IMP + L-Aspartate <=> GDP + Orthophosphate + N6-(1,2-Dicarboxyethyl)-AMP (R01135, EC 6.3.4.4). Catalysed by adenylosuccinate synthase: FZP57_04695.
Step 2: N6-(1,2-Dicarboxyethyl)-AMP => AMP. N6-(1,2-Dicarboxyethyl)-AMP <=> Fumarate + AMP (R01083, EC 4.3.2.2). Catalysed by adenylosuccinate lyase: FZP57_00325.
Step 3: AMP <=> ADP. ATP + AMP <=> 2 ADP (R00127, EC 2.7.4.3). Catalysed by adenylate kinase: FZP57_00900, FZP57_02270; adenylate kinase: FZP57_00715.
Step 4: ADP <=> ATP. ATP + NDP <=> ADP + Nucleoside triphosphate (R00331, EC 2.7.4.6). Catalysed by nucleoside-diphosphate kinase: FZP57_03230.

Reaction sequence 3
Step 1: ADP => dADP. dADP + Thioredoxin disulfide + H2O <=> Thioredoxin + ADP (R02017, EC 1.17.4.1). Catalysed by ribonucleoside-diphosphate reductase alpha chain: FZP57_04880.
Step 2: dADP <=> dATP. ATP + dADP <=> ADP + dATP (R01137, EC 2.7.4.6). Catalysed by nucleoside-diphosphate kinase: FZP57_03230.
Step 3: New starting compound: GDP => dGDP. dGDP + Thioredoxin disulfide + H2O <=> GDP + Thioredoxin (R02019, EC 1.17.4.1). Catalysed by ribonucleoside-diphosphate reductase alpha chain: FZP57_04880.
Step 4: dGDP <=> dGTP. ATP + dGDP <=> ADP + dGTP (R01857, EC 2.7.4.6). Catalysed by nucleoside-diphosphate kinase: FZP57_03230.
Step 5: New starting compound: CDP => dCDP. dCDP + Thioredoxin disulfide + H2O <=> Thioredoxin + CDP (R02024, EC 1.17.4.1). Catalysed by ribonucleoside-diphosphate reductase alpha chain: FZP57_04880.
Step 6: dCDP <=> dCTP. ATP + dCDP <=> ADP + dCTP (R02326, EC 2.7.4.6). Catalysed by nucleoside-diphosphate kinase: FZP57_03230.
Step 7: New starting compound: UDP <=> dUDP. dUDP + Thioredoxin disulfide + H2O <=> Thioredoxin + UDP (R02018, EC 1.17.4.1). Catalysed by ribonucleoside-diphosphate reductase alpha chain: FZP57_04880.
Step 8: dUDP <=> dUTP. ATP + dUDP <=> ADP + dUTP (R02331, EC 2.7.4.6). Catalysed by nucleoside-diphosphate kinase: FZP57_03230.

Reaction sequence 4
Step 1: UDP <=> dUDP. Reaction R02018 (FZP57_04880), as in step 7 of reaction sequence 3.
Step 2: dUDP <=> dUTP. Reaction R02331 (FZP57_03230), as in step 8 of reaction sequence 3.
Step 3: dUTP => dUMP. dUTP + H2O <=> dUMP + Diphosphate (R02100, EC 3.6.1.23). Catalysed by dUTP diphosphatase: FZP57_00645.
Step 4: dUMP => dTMP. dUMP + 5,10-Methylenetetrahydrofolate <=> Dihydrofolate + dTMP (R02101, EC 2.1.1.45). Catalysed by thymidylate synthase: FZP57_05455.
Step 5: dTMP => dTDP. ATP + dTMP <=> ADP + dTDP (R02094, EC 2.7.4.9). Catalysed by dTMP kinase: tmk (FZP57_01420).
Step 6: dTDP <=> dTTP. ATP + dTDP <=> ADP + dTTP (R02093, EC 2.7.4.6). Catalysed by nucleoside-diphosphate kinase: FZP57_03230.

Reaction sequence 5 (genes listed for only part of it)
Step 1: IMP => Xanthosine 5'-phosphate. IMP + NAD+ + H2O <=> Xanthosine 5'-phosphate + NADH + H+ (R01130, EC 1.1.1.205). Catalysed by IMP dehydrogenase: guaB (FZP57_02635).
Step 2: Xanthosine 5'-phosphate => GMP. ATP + Xanthosine 5'-phosphate + Ammonia <=> AMP + Diphosphate + GMP (R01230, EC 6.3.5.2). Catalysed by GMP synthase (glutamine-hydrolysing): FZP57_05150. Alternatively: ATP + Xanthosine 5'-phosphate + L-Glutamine + H2O <=> AMP + Diphosphate + GMP + L-Glutamate (R01231, EC 6.3.5.2). Catalysed by GMP synthase (glutamine-hydrolysing): FZP57_05150.
Step 3: GMP <=> GDP. Reaction R00332. No gene is listed for this step.
Step 4: GDP <=> GTP. ATP + GDP <=> ADP + GTP (R00330, EC 2.7.4.6). Catalysed by nucleoside-diphosphate kinase: FZP57_03230.

Further reactions
* IMP => Inosine. IMP + H2O <=> Inosine + Orthophosphate (R01126, EC 3.1.3.5). Catalysed by 5'/3'-nucleotidase: surE (FZP57_08880).
* AMP => Adenosine. AMP + H2O <=> Adenosine + Orthophosphate (R00183, EC 3.1.3.5). Catalysed by 5'/3'-nucleotidase: surE.
* GMP => Guanosine. GMP + H2O <=> Guanosine + Orthophosphate (R01227, EC 3.1.3.5). Catalysed by 5'/3'-nucleotidase: surE.
* Adenine <=> AMP. AMP + Diphosphate <=> Adenine + 5-Phospho-alpha-D-ribose 1-diphosphate (R00190, EC 2.4.2.7). Catalysed by adenine phosphoribosyltransferase: FZP57_08370.
* Adenine => Hypoxanthine. Adenine + H2O <=> Hypoxanthine + Ammonia (R01244, EC 3.5.4.2). Catalysed by adenine deaminase: ade (FZP57_05895).
* dGMP => Deoxyguanosine. dGMP + H2O <=> Deoxyguanosine + Orthophosphate (R01968, EC 3.1.3.5). Catalysed by 5'/3'-nucleotidase: surE.
* Uracil => UMP. UMP + Diphosphate <=> Uracil + 5-Phospho-alpha-D-ribose 1-diphosphate (R00966, EC 2.4.2.9). Catalysed by uracil phosphoribosyltransferase: upp (FZP57_07205).
* UMP => Uridine. UMP + H2O <=> Uridine + Orthophosphate (R00963, EC 3.1.3.5). Catalysed by 5'/3'-nucleotidase: surE.
* CMP => Cytidine. CMP + H2O <=> Cytidine + Orthophosphate (R00511, EC 3.1.3.5). Catalysed by 5'/3'-nucleotidase: surE.
* Cytidine => CMP. ATP + Cytidine <=> ADP + CMP (R00513, EC 2.7.1.213). Catalysed by nucleoside kinase: FZP57_00360.
* CMP <=> CDP. ATP + CMP <=> ADP + CDP (R00512, EC 2.7.4.25). Catalysed by CMP/dCMP kinase: FZP57_02285.
* dUMP => dUDP. ATP + dUMP <=> ADP + dUDP (R02098, EC 2.7.4.9). Catalysed by dTMP kinase: tmk.
* dUMP => Deoxyuridine. dUMP + H2O <=> Deoxyuridine + Orthophosphate (R02102, EC 3.1.3.5). Catalysed by 5'/3'-nucleotidase: surE.
* dCMP => Deoxycytidine. dCMP + H2O <=> Deoxycytidine + Orthophosphate (R01664, EC 3.1.3.5). Catalysed by 5'/3'-nucleotidase: surE.
* dCMP <=> dCDP. ATP + dCMP <=> ADP + dCDP (R01665, EC 2.7.4.25). Catalysed by CMP/dCMP kinase: FZP57_02285.
* dCTP => dUTP. dCTP + H2O <=> dUTP + Ammonia (R02325, EC 3.5.4.13). Catalysed by dCTP deaminase: FZP57_01765.
* dTMP => Thymidine. dTMP + H2O <=> Thymidine + Orthophosphate (R01569, EC 3.1.3.5). Catalysed by 5'/3'-nucleotidase: surE.
* Inosine <=> IMP. ATP + Inosine <=> ADP + IMP (R01131, EC 2.7.1.73). Catalysed by nucleoside kinase: FZP57_00360.
* Xanthosine 5'-phosphate => Xanthosine. Xanthosine 5'-phosphate + H2O <=> Xanthosine + Orthophosphate (R02719, EC 3.1.3.5). Catalysed by 5'/3'-nucleotidase: surE.
* ATP => dATP. ATP + Formate <=> dATP + CO2 + H2O (R11634, EC 1.1.98.6). Catalysed by ribonucleoside-triphosphate reductase (formate): nrdD (FZP57_00335).
* GTP => dGTP. GTP + Formate <=> dGTP + CO2 + H2O (R11633, EC 1.1.98.6). Catalysed by ribonucleoside-triphosphate reductase (formate): nrdD.
* UTP => dUTP. UTP + Formate <=> dUTP + CO2 + H2O (R11635, EC 1.1.98.6). Catalysed by ribonucleoside-triphosphate reductase (formate): nrdD.
* CTP => dCTP. CTP + Formate <=> dCTP + CO2 + H2O (R11636, EC 1.1.98.6). Catalysed by ribonucleoside-triphosphate reductase (formate): nrdD.
* Guanosine <=> GMP. ATP + Guanosine <=> ADP + GMP (R01228, EC 2.7.1.73). Catalysed by nucleoside kinase: FZP57_00360.
* XTP => Xanthosine 5'-phosphate. XTP + H2O <=> Xanthosine 5'-phosphate + Diphosphate (R02720, EC 3.6.1.66). Catalysed by XTP/dITP diphosphohydrolase: FZP57_08830.
* dIDP <=> dITP. ATP + dIDP <=> ADP + dITP (R03530, EC 2.7.4.6). Catalysed by nucleoside-diphosphate kinase: FZP57_03230.
* dITP => 2'-Deoxyinosine 5'-phosphate. dITP + H2O <=> 2'-Deoxyinosine 5'-phosphate + Diphosphate (R03531, EC 3.6.1.66). Catalysed by XTP/dITP diphosphohydrolase: FZP57_08830.
* 2'-Deoxyinosine 5'-phosphate => Deoxyinosine. 2'-Deoxyinosine 5'-phosphate + H2O <=> Deoxyinosine + Orthophosphate (R12958, EC 3.1.3.5). Catalysed by 5'/3'-nucleotidase: surE.
* IDP <=> ITP. ATP + IDP <=> ADP + ITP (R00722, EC 2.7.4.6). Catalysed by nucleoside-diphosphate kinase: FZP57_03230.
* dAMP <=> dADP. ATP + dAMP <=> ADP + dADP (R01547, EC 2.7.4.3). Catalysed by adenylate kinase: FZP57_00900, FZP57_02270; adenylate kinase: FZP57_00715.
* dAMP => Deoxyadenosine. dAMP + H2O <=> Deoxyadenosine + Orthophosphate (R02088, EC 3.1.3.5). Catalysed by 5'/3'-nucleotidase: surE.

This pathway is Nucleotide metabolism - Methanothermobacter sp. THM-1.
KEGG pathway mthm01232
Class: Pathway map

Modules complete in this genome
* Adenine ribonucleotide biosynthesis, IMP => ADP,ATP (M00049)
* Pyrimidine ribonucleotide biosynthesis, UMP => UDP/UTP,CDP/CTP (M00052)
